2-deoxy-D-ribose degradation I in an organism or community that the file does not name
Subsystem of DF (cumbof/muODE), a genome-scale metabolic model of an organism or community that the file does not name. It holds 3 reactions and 1 gene.

- NAD + CoA + Acetaldehyde ⇌ H+ + NADH + Acetyl-CoA in the cytosol. acetaldehyde:NAD+ oxidoreductase (CoA-acetylating) (EC 1.2.1.10), encoded by CP102279_1_366.
- NAD + CoA + Butanal ⇌ H+ + NADH + Butyryl-CoA in the cytosol. butanal:NAD+ oxidoreductase (CoA-acylating) (EC 1.2.1.57), encoded by CP102279_1_366.
- ATP + Thyminose → H+ + ADP + deoxyribose-5-phosphate in the cytosol. Deoxyribokinase (EC 2.7.1.15), no gene assigned.